neurosporaxanthin biosynthesis in an organism or community that the file does not name
Subsystem of iHol (Cecilio8422/iHol_GSMM), a genome-scale metabolic model of an organism or community that the file does not name. It holds 4 reactions and 8 genes.

1. RXN-11974
   all-trans-lycopene + FAD + H+ -> 3,4-didehydrolycopene + FADH2  (cytosol)
   Genes: Rhimi1_1_209064

2. RXN-11976, EC 2.5.1.32
   3,4-didehydrolycopene -> torulene  (cytosol)
   Genes: Rhimi1_1_97000

3. RXN-11989
   torulene + oxygen -> beta-apo-4'-carotenal  (cytosol)
   Genes: Rhimi1_1_250292 or Rhimi1_1_285388

4. RXN-11998
   beta-apo-4'-carotenal + NAD+ + H2O -> neurosporaxanthin + NADH + 2 H+  (cytosol)
   Genes: Rhimi1_1_89817 and Rhimi1_1_31696 and Rhimi1_1_247226 and Rhimi1_1_206684

Genes: Rhimi1_1_97000, Rhimi1_1_209064, Rhimi1_1_89817, Rhimi1_1_31696, Rhimi1_1_247226, Rhimi1_1_206684, Rhimi1_1_250292, Rhimi1_1_285388